Cyanoamino acid metabolism in Dermabacter vaginalis
Subsystem of 1630135.4 (emmamglass/ProbioticsAndWomensHealth), a genome-scale metabolic model of Dermabacter vaginalis. It holds 3 reactions and 6 genes.
The model file names no subsystems; reactions are grouped by the subsystem or pathway that their identifiers have in BiGG, VMH, KEGG or MetaCyc, so a group may be only a fragment of its pathway.
Identifiers like dva:DAD186_05690 are KEGG genes, often of other species, which seem to stand in for this genome's matching genes.

- Formamide + H2O → NH3 + Formate in the cytosol. Formamidase (EC 3.5.1.49), encoded by dva:DAD186_05690.
- H2O + (R)-Prunasin ⇌ Mandelonitrile + ALPHA-D-GLUCOSE in the cytosol. (R)-Prunasin beta-D-glucohydrolase (EC 3.2.1.118), encoded by lxy:O159_27230 or now:GBF35_11770 or mfol:DXT68_14260 or noa:BKM31_32915 or dva:DAD186_17810.
- (R)-Prunasin + ALPHA-D-GLUCOSE ⇌ (R)-Amygdalin + H2O in the cytosol. amygdalin beta-glucosidase (EC 3.2.1.117), encoded by lxy:O159_27230 or now:GBF35_11770 or mfol:DXT68_14260 or noa:BKM31_32915 or dva:DAD186_17810.

Genes: dva:DAD186_05690, lxy:O159_27230, now:GBF35_11770, mfol:DXT68_14260, noa:BKM31_32915, dva:DAD186_17810